Vitamin B6 metabolism in Parabacteroides goldsteinii (metagenomic species pangenome msp_0028)
Subsystem of Gut microbiome atlas model msp_0028, a genome-scale metabolic model of Parabacteroides goldsteinii (metagenomic species pangenome msp_0028). It holds 10 reactions.
The model file names no subsystems; reactions are grouped by the subsystem or pathway that their identifiers have in BiGG, VMH, KEGG or MetaCyc, so a group may be only a fragment of its pathway.

1. ATP:pyridoxal 5'-phosphotransferase, EC 2.7.1.35
   ATP + Pyridoxal -> ADP + Pyridoxal phosphate  (cytosol)

2. Pyridoxine:NADP+ 4-oxidoreductase, EC 1.1.1.65
   NADPH + H+ + Pyridoxal -> NADP + Pyridoxol  (cytosol)

3. ATP:pyridoxal 5'-phosphotransferase, EC 2.7.1.35
   ATP + Pyridoxol -> ADP + Pyridoxine phosphate  (cytosol)

4. ATP:pyridoxal 5'-phosphotransferase, EC 2.7.1.35
   ATP + PM -> ADP + Pyridoxamine phosphate  (cytosol)

5. 4-phospho-D-erythronate:NAD+ 2-oxidoreductase, EC 1.1.1.290
   NAD + 4-Phosphoerythronate <-> NADH + H+ + 2-Oxo-3-hydroxy-4-phosphobutanoate  (cytosol)

6. O-Phospho-4-hydroxy-L-threonine:2-oxoglutarate aminotransferase, EC 2.6.1.52
   2-Oxoglutarate + 4-(Phosphonooxy)-threonine <-> L-Glutamate + 2-Oxo-3-hydroxy-4-phosphobutanoate  (cytosol)

7. O-Phospho-4-hydroxy-L-threonine phospho-lyase (adding water), EC 4.2.3.1
   H2O + 4-(Phosphonooxy)-threonine -> Phosphate + H+ + 4-Hydroxy-L-threonine  (cytosol)

8. NAD-dependent threonine 4-phosphate dehydrogenase, EC 1.1.1.262
   NAD + 4-(Phosphonooxy)-threonine <-> NADH + H+ + 2-Amino-3-oxo-4-phosphonooxybutyrate  (cytosol)

9. rxn05116
   H+ + 2-Amino-3-oxo-4-phosphonooxybutyrate -> CO2 + 3-Amino-2-oxopropyl phosphate  (cytosol)

10. pyridoxine 5'-phosphate synthase, EC 2.6.99.2
   1-deoxy-D-xylulose5-phosphate + 3-Amino-2-oxopropyl phosphate -> 2 H2O + Phosphate + 2 H+ + Pyridoxine phosphate  (cytosol)